One subsystem of Lactobacillus gasseri strain AL5 (Tjmoutinho/Lactobacillus), a genome-scale metabolic model of Lactobacillus gasseri: 6 reactions and 5 genes.
The model file names no subsystems; reactions are grouped by the subsystem or pathway that their identifiers have in BiGG, VMH, KEGG or MetaCyc, so a group may be only a fragment of its pathway.

1. ATP:thiamine diphosphotransferase, EC 2.7.6.2
   ATP + Thiamin <=> AMP + TPP + H+  (cytosol)
   Genes: 1596__SBML_DOT2SBML_DOT__peg_._878

2. ATP:thiamin-phosphate phosphotransferase, EC 2.7.4.16
   ATP + H+ + Thiamine phosphate <=> ADP + TPP  (cytosol)
   Genes: 1596__SBML_DOT2SBML_DOT__peg_._1069

3. Thiamin hydrolase, EC 3.5.99.2
   H2O + Thiamin => H+ + Toxopyrimidine + 4-Methyl-5--2-hydroxyethyl-thiazole  (cytosol)
   Genes: 1596__SBML_DOT2SBML_DOT__peg_._78

4. ATP:4-amino-5-hydroxymethyl-2-methylpyrimidine 5-phosphotransferase, EC 2.7.1.49
   ATP + Toxopyrimidine <=> ADP + H+ + 4-Amino-5-phosphomethyl-2-methylpyrimidine  (cytosol)
   Genes: 1596__SBML_DOT2SBML_DOT__peg_._1841

5. ATP:4-amino-2-methyl-5-phosphomethylpyrimidine phosphotransferase, EC 2.7.4.7
   ATP + H+ + 4-Amino-5-phosphomethyl-2-methylpyrimidine <=> ADP + 4-Amino-2-methyl-5-diphosphomethylpyrimidine  (cytosol)
   Genes: 1596__SBML_DOT2SBML_DOT__peg_._1841

6. 1-Deoxy-D-xylulose-5-phosphate pyruvate-lyase (carboxylating), EC 2.2.1.7
   Pyruvate + H+ + Glyceraldehyde3-phosphate => CO2 + 1-deoxy-D-xylulose5-phosphate  (cytosol)
   Genes: 1596__SBML_DOT2SBML_DOT__peg_._471

Subsystem: Thiamine metabolism